blankName (JBiaggi/GECKO): One carbon pool by folate
Organism: Yarrowia lipolytica CLIB122
29 reactions and 11 genes.

- ATP + 5-formyltetrahydrofolic acid + 0.655062 prot_Q6CAN2 => ADP + 5,10-methenyl-THF + phosphate in the cytoplasm. 5-formethyltetrahydrofolate cyclo-ligase, encoded by YALI0D01309g.
- 5,10-methenyl-THF + H2O + 5.84846 prot_F2Z650 => H+_p+1 + 10-formyl-THF in the cytoplasm. methenyltetrahydrofolate cyclohydrolase, encoded by YALI0E01056g.
- H+_p+1 + 10-formyl-THF + 5.00624 prot_F2Z650 => 5,10-methenyl-THF + H2O in the cytoplasm. methenyltetrahydrofolate cyclohydrolase (reversible), encoded by YALI0E01056g.
- 5,10-methenyl-THF + H2O + 3.29289 prot_Q6BZU8 => H+_p+1 + 10-formyl-THF in the cytoplasm. methenyltetrahydrofolate cyclohydrolase, encoded by YALI0F30745g.
- H+_p+1 + 10-formyl-THF + 2.67028 prot_Q6BZU8 => 5,10-methenyl-THF + H2O in the cytoplasm. methenyltetrahydrofolate cyclohydrolase (reversible), encoded by YALI0F30745g.
- 5,10-methenyl-THF + NADPH + 5.84846 prot_F2Z650 => 5,10-methylenetetrahydrofolate + NADP(+) in the cytoplasm. methylenetetrahydrofolate dehydrogenase (NADP) (reversible), encoded by YALI0E01056g.
- NAD + 5,10-methylenetetrahydrofolate + 1.2139 prot_Q6CEX7 => H+_p+1 + NADH + 5,10-methenyl-THF in the cytoplasm. methylenetetrahydrofolate dehydrogenase (NAD), encoded by YALI0B12078g.
- 2 H+_p+1 + 5,10-methylenetetrahydrofolate + NADPH + 16.5949 prot_Q6CEM7 => 5-methyltetrahydrofolate + NADP(+) in the cytoplasm. 5,10-methylenetetrahydrofolate reductase (NADPH), encoded by YALI0B14465g.
- 5,10-methylenetetrahydrofolate + NADP(+) + 4.97785 prot_F2Z650 => 5,10-methenyl-THF + NADPH in the cytoplasm. methylenetetrahydrofolate dehydrogenase (NADP), encoded by YALI0E01056g.
- 5,10-methenyl-THF + NADPH + 3.29289 prot_Q6BZU8 => 5,10-methylenetetrahydrofolate + NADP(+) in the cytoplasm. methylenetetrahydrofolate dehydrogenase (NADP) (reversible), encoded by YALI0F30745g.
- 5,10-methylenetetrahydrofolate + NADP(+) + 2.54463 prot_Q6BZU8 => 5,10-methenyl-THF + NADPH in the cytoplasm. methylenetetrahydrofolate dehydrogenase (NADP), encoded by YALI0F30745g.
- 5,10-methenyl-THF + H2O + 5-phospho-ribosyl-glycineamide + 59.5642 prot_A0A1D8ND08 => 2 H+_p+1 + 5'-phosphoribosyl-N-formylglycineamide + THF in the cytoplasm. phosphoribosylglycinamide formyltransferase 1, encoded by YALI1D03865g.
- 2 H+_p+1 + 5,10-methylenetetrahydrofolate + NADPH + 5.27524 prot_Q6CG63 => 5-methyltetrahydrofolate + NADP(+) in the cytoplasm. 5,10-methylenetetrahydrofolate reductase (NADPH), encoded by YALI0B00572g.
- NADP(+) + dihydrofolic acid + 26.6162 prot_Q6CBD9 => H+_p+1 + NADPH + THF in the cytoplasm. dihydrofolate:NADP+ oxidoreductase, encoded by YALI0C19712g. Closed in the default model.
- ATP + formate + THF + 4.57758 prot_F2Z650 => ADP + phosphate + 10-formyl-THF in the cytoplasm. formate-tetrahydrofolate ligase, encoded by YALI0E01056g.
- ATP + formate + THF + 4.96496 prot_Q6BZU8 => ADP + phosphate + 10-formyl-THF in the cytoplasm. formate-tetrahydrofolate ligase, encoded by YALI0F30745g.
- H2O [mitochondrion] + 5,10-methenyl-THF [mitochondrion] + 30.0972 prot_Q6C340 [cytoplasm] => H+_p+1 [mitochondrion] + 5-formyltetrahydrofolic acid [mitochondrion]. tetrahydrofolate aminomethyltransferase, encoded by YALI0F02849g.
- H+_p+1 [mitochondrion] + 10-formyl-THF [mitochondrion] + 5.00624 prot_F2Z650 [cytoplasm] => H2O [mitochondrion] + 5,10-methenyl-THF [mitochondrion]. methenyltetrahydrifikate cyclohydrolase (reversible), encoded by YALI0E01056g.
- H2O [mitochondrion] + 5,10-methenyl-THF [mitochondrion] + 5.84846 prot_F2Z650 [cytoplasm] => H+_p+1 [mitochondrion] + 10-formyl-THF [mitochondrion]. methenyltetrahydrifikate cyclohydrolase, encoded by YALI0E01056g.
- H+_p+1 [mitochondrion] + 10-formyl-THF [mitochondrion] + 2.67028 prot_Q6BZU8 [cytoplasm] => H2O [mitochondrion] + 5,10-methenyl-THF [mitochondrion]. methenyltetrahydrifikate cyclohydrolase (reversible), encoded by YALI0F30745g.
- H2O [mitochondrion] + 5,10-methenyl-THF [mitochondrion] + 3.29289 prot_Q6BZU8 [cytoplasm] => H+_p+1 [mitochondrion] + 10-formyl-THF [mitochondrion]. methenyltetrahydrifikate cyclohydrolase, encoded by YALI0F30745g.
- 10-formyl-THF [mitochondrion] + Met-tRNA(Met)_C20H30N6O11PSR(C5H8O6PR)n [mitochondrion] + 3.46144 prot_Q6C2L5 [cytoplasm] => THF [mitochondrion] + H+_p+1 [mitochondrion] + fMet-tRNA(fMet) [mitochondrion]. methionyl-tRNA formyltransferase, encoded by YALI0F06820g.
- THF [mitochondrion] + ATP [mitochondrion] + formate [mitochondrion] + 4.57758 prot_F2Z650 [cytoplasm] => ADP [mitochondrion] + 10-formyl-THF [mitochondrion] + phosphate [mitochondrion]. formate-tetrahydrofolate ligase, encoded by YALI0E01056g.
- THF [mitochondrion] + ATP [mitochondrion] + formate [mitochondrion] + 4.96496 prot_Q6BZU8 [cytoplasm] => ADP [mitochondrion] + 10-formyl-THF [mitochondrion] + phosphate [mitochondrion]. formate-tetrahydrofolate ligase, encoded by YALI0F30745g.
- NADPH [mitochondrion] + 5,10-methenyl-THF [mitochondrion] + 5.84846 prot_F2Z650 [cytoplasm] => 5,10-methylenetetrahydrofolate [mitochondrion] + NADP(+) [mitochondrion]. methylenetetrahydrofolate dehydrogenase (NADP) (reversible), encoded by YALI0E01056g.
- 5,10-methylenetetrahydrofolate [mitochondrion] + NADP(+) [mitochondrion] + 4.97785 prot_F2Z650 [cytoplasm] => NADPH [mitochondrion] + 5,10-methenyl-THF [mitochondrion]. methylenetetrahydrofolate dehydrogenase (NADP), encoded by YALI0E01056g.
- NADPH [mitochondrion] + 5,10-methenyl-THF [mitochondrion] + 3.29289 prot_Q6BZU8 [cytoplasm] => 5,10-methylenetetrahydrofolate [mitochondrion] + NADP(+) [mitochondrion]. methylenetetrahydrofolate dehydrogenase (NADP) (reversible), encoded by YALI0F30745g.
- 5,10-methylenetetrahydrofolate [mitochondrion] + NADP(+) [mitochondrion] + 2.54463 prot_Q6BZU8 [cytoplasm] => NADPH [mitochondrion] + 5,10-methenyl-THF [mitochondrion]. methylenetetrahydrofolate dehydrogenase (NADP), encoded by YALI0F30745g.
- NADP(+) [mitochondrion] + dihydrofolic acid [mitochondrion] + 2.04856 prot_Q6CC38 [cytoplasm] => THF [mitochondrion] + NADPH [mitochondrion] + H+_p+1 [mitochondrion]. dihydrofolate:NADP+ oxidoreductase, encoded by YALI0C12771g. Closed in the default model.

Genes: YALI0F02849g, YALI0E01056g, YALI0F30745g, YALI0F06820g, YALI0B12078g, YALI0B14465g, YALI0B00572g, YALI0D01309g, YALI0C19712g, YALI0C12771g, YALI1D03865g